Pathway: Degradation of flavonoids - Pseudomonas paraeruginosa
KEGG pathway ppaa00946
Organism: Pseudomonas paraeruginosa (Prokaryotes > Bacteria > other Gammaproteobacteria > Pseudomonas)
The steps and any description are KEGG's general ones. This genome's genes are matched to them by orthology.
Only part of this genome's gene assignments is listed here.
Class: Metabolism > Biosynthesis of other secondary metabolites

Reactions
* Daidzin => Daidzein. Daidzin + H2O <=> Daidzein + beta-D-Glucose (R13051, EC 3.2.1.21). Catalysed by beta-glucosidase: B7D75_12135.
* Genistin => Genistein. Genistin + H2O <=> Genistein + beta-D-Glucose (R13052, EC 3.2.1.21). Catalysed by beta-glucosidase: B7D75_12135.
* Isoquercitrin => Quercetin. Isoquercitrin + H2O <=> Quercetin + beta-D-Glucose (R13065, EC 3.2.1.21). Catalysed by beta-glucosidase: B7D75_12135.
* Naringenin 7-O-beta-D-glucoside => Naringenin. Naringenin 7-O-beta-D-glucoside + H2O <=> Naringenin + beta-D-Glucose (R13081, EC 3.2.1.21). Catalysed by beta-glucosidase: B7D75_12135.
